One subsystem of Path2Models BMID000000140954, a genome-scale metabolic model of Anaplasma marginale (strain Florida): 1 reaction and 1 gene.
The model assigns no subsystems; reactions are grouped by the KEGG pathway of their KEGG reaction, so a group may be only a fragment of its pathway. Arrows are two-way because the pipeline did not curate directions.

reaction | equation | compartment | EC | gene rule | PMID
5,10-Methylenetetrahydrofolate:glycine hydroxymethyltransferase | (6R)-5,10-methylenetetrahydrofolate + H2O + glycine ⇌ L-serine + (6S)-5,6,7,8-tetrahydrofolate | intracellular | 2.1.2.1 | glyA | -

Subsystem: Cyanoamino acid metabolism